Cardiolipin Biosynthesis CL(8:0/14:0/16:0/20:0) (SMP0230190)

Organism: Homo sapiens
Category: Metabolite Pathway / Metabolic

Summary:
Cardiolipin (CL) is an important component of the inner mitochondrial membrane where it constitutes about 20% of the total lipid composition. It is essential for the optimal function of numerous enzymes that are involved in mitochondrial energy metabolism (Wikipedia). Cardiolipin biosynthesis occurs mainly in the mitochondria, but there also exists an alternative synthesis route for CDP-diacylglycerol that takes place in the endoplasmic reticulum. This second route may supplement this pathway. All membrane-localized enzymes are coloured dark green in the image. First, dihydroxyacetone phosphate (or glycerone phosphate) from glycolysis is used by the cytosolic enzyme glycerol-3-phosphate dehydrogenase [NAD(+)] to synthesize sn-glycerol 3-phosphate. Second, the mitochondrial outer membrane enzyme glycerol-3-phosphate acyltransferase esterifies an acyl-group to the sn-1 position of sn-glycerol 3-phosphate to form 1-acyl-sn-glycerol 3-phosphate (lysophosphatidic acid or LPA). Third, the enzyme 1-acyl-sn-glycerol-3-phosphate acyltransferase converts LPA into phosphatidic acid (PA or 1,2-diacyl-sn-glycerol 3-phosphate) by esterifying an acyl-group to the sn-2 position of the glycerol backbone. PA is then transferred to the inner mitochondrial membrane to continue cardiolipin synthesis. Fourth, magnesium-dependent phosphatidate cytidylyltransferase catalyzes the conversion of PA into CDP-diacylglycerol. Fifth, CDP-diacylglycerol--glycerol-3-phosphate 3-phosphatidyltransferase synthesizes phosphatidylglycerophosphate (PGP). Sixth, phosphatidylglycerophosphatase and protein-tyrosine phosphatase dephosphorylates PGP to form phosphatidylglycerol (PG). Last, cardiolipin synthase catalyzes the synthesis of cardiolipin by transferring a phosphatidyl group from a second CDP-diacylglycerol to PG. It requires a divalent metal cation cofactor.

Reactions among these elements:
1. Dihydroxyacetone phosphate + NADH => Glycerol 3-phosphate + NAD; enzyme: Glycerol-3-phosphate dehydrogenase [NAD(+)], cytoplasmic (GPD1)
2. Octanoyl-CoA + Glycerol 3-phosphate => Coenzyme A + LysoPA(8:0/0:0); enzyme: Glycerol-3-phosphate acyltransferase (GPAM)
3. LysoPA(8:0/0:0) + Tetradecanoyl-CoA  => Coenzyme A + PA(8:0/14:0); enzyme: 1-Acyl-sn-glycerol-3-phosphate acyltransferase epsilon

Proteins:
Glycerol-3-phosphate dehydrogenase [NAD(+)], cytoplasmic (GPD1, P21695); 1-Acyl-sn-glycerol-3-phosphate acyltransferase epsilon (AGPAT5, Q9NUQ2); Phosphatidate cytidylyltransferase 2 (CDS2, O95674); CDP-diacylglycerol--glycerol-3-phosphate 3-phosphatidyltransferase, mitochondrial (PGS1, Q32NB8); Phosphatidylglycerophosphatase and protein-tyrosine phosphatase 1 (PTPMT1, Q8WUK0); Cardiolipin synthase (CRLS1, Q9UJA2); Glycerol-3-phosphate acyltransferase

Genes in the diagram:
GPAM

Metabolites:
CDP-DG(16:0/20:0); Coenzyme A; Cytidine monophosphate; Cytidine triphosphate; Dihydroxyacetone phosphate; Glycerol 3-phosphate; Hydrogen Ion; LysoPA(8:0/0:0); NAD; NADH; Octanoyl-CoA; PA(8:0/14:0); PG(16:0/16:0); Phosphate; Pyrophosphate; Tetradecanoyl-CoA ; Water

References:
PMID 16678169, PMID 21173190, PMID 22409430, PMID 18238778, PMID 16460752, PMID 24549054, PMID 7772607, PMID 14702039, PMID 17974005